KBase model GCF_001411495.1: genome-scale metabolic model of Burkholderia cepacia ATCC 25416

The model has 1483 reactions, 1309 metabolites and 1421 genes. Metabolites by compartment: cytosol 1181, extracellular space 128.
The model file names no subsystems; reactions are grouped by the subsystem or pathway that their identifiers have in BiGG, VMH, KEGG or MetaCyc, so a group may be only a fragment of its pathway.

Subsystems (reactions, genes):
- Reactions with no subsystem: 232, 279
- Exchange and demand reactions: 130, 0
- Glycerophospholipid metabolism: 105, 21
- Transport: 72, 124
- Purine metabolism: 68, 65
- Transport, Inner Membrane: 55, 178
- Pyrimidine metabolism: 46, 56
- Porphyrin and chlorophyll metabolism: 37, 28
- Arginine and proline metabolism: 35, 51
- Fatty acid biosynthesis: 30, 33
- Glycine, serine and threonine metabolism: 29, 47
- Valine, leucine and isoleucine degradation: 22, 43
- Cysteine and methionine metabolism: 20, 28
- Glycolysis / Gluconeogenesis: 19, 44
- Phenylalanine, tyrosine and tryptophan biosynthesis: 19, 33
- Glyoxylate and dicarboxylate metabolism: 19, 47
- Fatty acid elongation: 18, 28
- Pentose phosphate pathway: 18, 28
- Lipopolysaccharide biosynthesis: 18, 12
- Alanine, aspartate and glutamate metabolism: 17, 35
- Oxidative Phosphorylation: 16, 37
- Histidine metabolism: 16, 30
- Nicotinate and nicotinamide metabolism: 16, 25
- Ubiquinone and other terpenoid-quinone biosynthesis: 16, 26
- Folate biosynthesis: 13, 13
- Inorganic Ion Transport and Metabolism: 13, 31
- Ascorbate and aldarate metabolism: 13, 14
- Pyruvate metabolism: 12, 17
- Pantothenate and CoA biosynthesis: 12, 17
- Terpenoid backbone biosynthesis: 12, 10
- Vitamin B6 metabolism: 11, 9
- Citrate cycle (TCA cycle): 11, 13
- Propanoate metabolism: 11, 20
- Amino sugar and nucleotide sugar metabolism: 11, 15
- Phenylalanine metabolism: 10, 25
- Tyrosine metabolism: 10, 9
- Lipopolysaccharide Biosynthesis / Recycling: 10, 0
- Benzoate degradation: 9, 16
- Starch and sucrose metabolism: 9, 6
- Pentose and glucuronate interconversions: 9, 14
- Riboflavin metabolism: 9, 9
- Valine, leucine and isoleucine biosynthesis: 9, 11
- Lysine biosynthesis: 9, 8
- Peptidoglycan biosynthesis: 7, 5
- Streptomycin biosynthesis: 7, 12
- One carbon pool by folate: 7, 5
- Nitrogen metabolism: 7, 8
- Fatty Acid Degradation: 7, 31
- Fructose and mannose metabolism: 6, 9
- beta-Alanine metabolism: 6, 34
- Thiamine metabolism: 6, 6
- Tryptophan metabolism: 6, 8
- Glutathione metabolism: 5, 15
- Cofactor and Prosthetic Group Biosynthesis: 5, 8
- Inositol phosphate metabolism: 5, 5
- Sulfur metabolism: 5, 9
- Alternate Carbon Metabolism: 5, 8
- Butanoate metabolism: 4, 18
- Galactose metabolism: 4, 8
- Glycerolipid metabolism: 4, 21
- Lysine degradation: 3, 7
- Carotenoid biosynthesis: 3, 2
- Taurine and hypotaurine metabolism: 3, 7
- Transport, extracellular: 3, 7
- D-Alanine metabolism: 3, 3
- L-idonate degradation: 3, 2
- Citric Acid Cycle: 3, 5
- D-Glutamine and D-glutamate metabolism: 3, 3
- Naphthalene degradation: 3, 2
- Biotin metabolism: 3, 5
- Synthesis and degradation of ketone bodies: 3, 11
- Cysteine Metabolism: 2, 6
- glycerol-3-phosphate to cytochrome bo oxidase electron transfer: 2, 1
- Lipid A-core biosynthesis (E. coli K-12): 2, 4
- Transport, Vacuolar: 2, 6
- Methane metabolism: 2, 2
- catechol degradation to beta-ketoadipate: 2, 4
- Carbon fixation in photosynthetic organisms: 2, 5
- Aminobenzoate degradation: 2, 5
- superpathway of chorismate metabolism: 2, 3
- adenosylcobalamin biosynthesis II (aerobic): 2, 3
- aerobic respiration I (cytochrome c): 2, 8
- long-chain fatty acid activation: 2, 13
- Biosynthesis of siderophore group nonribosomal peptides: 1, 3
- superpathway of (Kdo)2-lipid A biosynthesis: 1, 1
- (aminomethyl)phosphonate degradation: 1, 1
- Polycyclic aromatic hydrocarbon degradation: 1, 2
- spermine and spermidine degradation I: 1, 1
- Purine and Pyrimidine Biosynthesis: 1, 1
- Cyanoamino acid metabolism: 1, 5
- Vitamin B12 metabolism: 1, 1
- glycerol degradation I: 1, 1
- Butirosin and neomycin biosynthesis: 1, 1
- Teichoic acid biosynthesis: 1, 1
- superpathway of phospholipid biosynthesis I (bacteria): 1, 2
- Peptidoglycan Metabolism: 1, 1
- 1,3-propanediol biosynthesis (engineered): 1, 1
- superoxide radicals degradation: 1, 3
- choline-O-sulfate degradation: 1, 1
- TCA cycle VII (acetate-producers): 1, 1
- Dioxin degradation: 1, 2
- Oxidoreduction of electron transfer metabolites: 1, 15
- rubber biosynthesis: 1, 2
- Alanine and Aspartate Metabolism: 1, 3
- Lipids: 1, 3
- heterolactic fermentation: 1, 1
- ATP biosynthesis: 1, 7
- superpathway of methylglyoxal degradation: 1, 1
- acetoin degradation: 1, 3
- ophiobolin F biosynthesis: 1, 1
- enterobacterial common antigen biosynthesis: 1, 2
- Quinone Biosynthesis: 1, 1
- Selenocompound metabolism: 1, 1
- L-methionine salvage from L-homocysteine: 1, 1
- pyruvate fermentation to hexanol (engineered): 1, 3
- Phosphonate and phosphinate metabolism: 1, 2
- pyruvate to cytochrome bo oxidase electron transfer: 1, 1
- Methionine and cysteine metabolism: 1, 1
- Valine, leucine, and isoleucine metabolism: 1, 11
- Carbon fixation pathways in prokaryotes: 1, 4
- superpathway of cytosolic glycolysis (plants), pyruvate dehydrogenase and TCA cycle: 1, 3
- Styrene degradation: 1, 2
- Carbohydrates and related molecules: 1, 3
- trehalose biosynthesis I: 1, 3
- Inositol Metabolism: 1, 1
- Nucleotide Metabolism: 1, 1
- arsenic detoxification (mammals): 1, 1
- superpathway of histidine, purine, and pyrimidine biosynthesis: 1, 1
- Transport, Outer Membrane Porin: 1, 3
- Respiration: 1, 1
- Alternate Carbon: 1, 1
- superpathway of purine nucleotides de novo biosynthesis II: 1, 1
- pentose phosphate pathway (oxidative branch) I: 1, 2
- Fatty acid activation: 1, 13
- Fatty acid synthesis: 1, 0
- Threonine and Lysine Metabolism: 1, 0
- L-lysine biosynthesis I: 1, 0

Biomass reaction GramNegativeBiomass auto biomass: 35.5403 H2O + 40.1102 ATP + 0.00309647 NAD + 0.00309647 NADP + 0.00309647 CoA + 0.00309647 FAD + 0.00309647 Pyridoxal phosphate + 0.00309647 S-Adenosyl-L-methionine + 0.219088 L-Glutamate + 0.00309647 Heme + 0.00309647 Mn2+ + 0.50987 Glycine + 0.00309647 Zn2+ + 0.427934 L-Alanine + 0.135407 GTP + 0.285438 L-Lysine + 0.200831 L-Aspartate + 0.00309647 GSH + 0.00309647 Sulfate + 0.246697 L-Arginine + 0.0841036 CTP + 0.219088 L-Glutamine + 0.179456 L-Serine + 0.00309647 TPP + 0.00309647 Cu2+ + 0.127801 L-Methionine + 0.0908319 UTP + 0.00309647 Ca2+ + 0.0472019 L-Tryptophan + 0.154519 L-Phenylalanine + 0.120677 L-Tyrosine + 0.0761465 L-Cysteine + 0.00309647 Tetrahydrofolate + 0.00309647 Cl- + 0.375389 L-Leucine + 0.0107 dATP + 0.00309647 Putrescine + 0.0792636 L-Histidine + 0.184355 L-Proline + 0.200831 L-Asparagine + 0.00309647 Co2+ + 0.352233 L-Valine + 0.211073 L-Threonine + 0.00309647 Calomide + 0.00309647 10-Formyltetrahydrofolate + 0.00309647 K+ + 0.00309647 Riboflavin + 0.0213359 dGTP + 0.00309647 Mg + 0.00309647 Spermidine + 0.241799 L-Isoleucine + 0.00309647 5-Methyltetrahydrofolate + 0.0213359 dCTP + 0.0107 TTP + 0.00309647 Siroheme + 0.0250106 Bactoprenyl diphosphate + 0.00309647 Fe2+ + 0.00309647 fe3 + 0.00309647 ACP + 0.00309647 2-Demethylmenaquinone 8 + 0.0250106 core oligosaccharide lipid A + 0.00309647 Menaquinone 8 + 0.010648 phosphatidylethanolamine dioctadecanoyl + 0.010648 Phosphatidylglycerol dioctadecanoyl + 0.00309647 Ubiquinone-8 + 0.0250106 Peptidoglycan polymer (n subunits) + 0.010648 Diisoheptadecanoylphosphatidylethanolamine + 0.010648 Dianteisoheptadecanoylphosphatidylethanolamine + 0.010648 Diisoheptadecanoylphosphatidylglycerol + 0.010648 Dianteisoheptadecanoylphosphatidylglycerol + 0.010648 Stearoylcardiolipin (B. subtilis) + 0.010648 Isoheptadecanoylcardiolipin (B. subtilis) + 0.010648 Anteisoheptadecanoylcardiolipin (B. subtilis) + Protein biosynthesis + DNA replication + RNA transcription => 40 ADP + 39.9969 Phosphate + 0.48459 PPi + 40 H+ + 0.00309647 Dimethylbenzimidazole + 0.00309647 Cobinamide + Biomass + 0.00309647 apo-ACP + 0.0250106 Peptidoglycan polymer (n-1 subunits)